A KEGG organism pathway
Organism: Escherichia sp. F1 (Prokaryotes > Bacteria > Enterobacteria > Escherichia)
Projected from a reference pathway through KEGG orthologs, so not all of it need apply to this organism.
Only part of this genome's gene assignments is listed here.

Reactions
- 2-Hydroxy-2,4-pentadienoate => 4-Hydroxy-2-oxopentanoate. 2-Hydroxy-2,4-pentadienoate + H2O <=> 4-Hydroxy-2-oxopentanoate (R02601, EC 4.2.1.80). Catalysed by 2-keto-4-pentenoate hydratase: mhpD (ACK8NJ_17995).
- 4-Hydroxy-2-oxopentanoate => Pyruvate + Acetaldehyde. Acetaldehyde + Pyruvate <=> 4-Hydroxy-2-oxopentanoate (R00750, EC 4.1.3.39). Catalysed by 4-hydroxy 2-oxovalerate aldolase: mhpE (ACK8NJ_17985).
- Acetaldehyde <=> Acetyl-CoA. Acetaldehyde + CoA + NAD+ <=> Acetyl-CoA + NADH + H+ (R00228, EC 1.2.1.10). Catalysed by acetaldehyde dehydrogenase: mhpF (ACK8NJ_17990).
- 2-Hydroxy-5-methyl-cis,cis-muconate <=> 2-Oxo-5-methyl-cis-muconate (R05389, EC 5.3.2.6). Catalysed by 4-oxalocrotonate tautomerase: pptA (ACK8NJ_11890).

The pathway described above: Xylene degradation - Escherichia sp. F1
KEGG pathway esf00622
Class: Metabolism > Xenobiotics biodegradation and metabolism
